Organism: Saccharomyces cerevisiae S288C
Source: YMDB

Proteins:
Probable 1-acyl-sn-glycerol-3-phosphate acyltransferase (SLC1, YDL052C, P33333); Glycerol-3-phosphate O-acyltransferase 1 (GPT1, YBL011W, P32784); Glycerol-3-phosphate O-acyltransferase 2 (GPT2, YKR067W, P36148); Lysophospholipid acyltransferase (ALE1, YOR175C, Q08548); CDP-diacylglycerol--glycerol-3-phosphate 3-phosphatidyltransferase (PGS1, YCL004W, P25578); Phosphatidate cytidylyltransferase (CDS1, YBR029C, P38221); Cardiolipin synthase (CRD1, YDL142C, Q07560); Lipase 5 (TGL5, YOR081C, Q12043); Lipase 4 (TGL4, YKR089C, P36165); Phosphatidylglycerophosphatase GEP4, mitochondrial (GEP4, YHR100C, P38812); Taz1p (N1NWI7); Cld1p (N1P9W4); Mitochondrial distribution and morphology protein 35 (MDM35, YKL053C-A, O60200); Mitochondrial distribution and morphology protein 10 (MDM10, YAL010C, P18409); Maintenance of mitochondrial morphology protein 1 (MMM1, YLL006W, P41800); Mitochondrial distribution and morphology protein 34 (MDM34, YGL219C, P53083); Phosphatidate cytidylyltransferase, mitochondrial (TAM41, YGR046W, P53230); Protein UPS1, mitochondrial (UPS1, YLR193C, Q05776); Lysophosphatidic acid:oleoyl-CoA acyltransferase 1 (LOA1, YPR139C, Q06508); Mitochondrial distribution and morphology protein 12 (MDM12, YOL009C, Q92328)

Metabolites:
Coenzyme A; Glycerol 3-phosphate; Pyrophosphate; LPA(16:0/0:0); Cytidine triphosphate; Palmityl-CoA; Dihydroxyacetone phosphate; Cytidine monophosphate; NADPH; NADP; hexadec-2-enoyl-CoA; palmitoyl-CoA; hydron; water; phosphate; PA(16:0/16:1(9Z)); CL(12:0/15:1(9Z)/20:0/23:1(9Z)); 1-MLCL(0:0/16:0/16:0/16:0); 2-MLCL(16:0/16:0/16:0/0:0); CDP-DG(12:0/15:1(9Z)); CDP-DG(20:0/23:1(9Z)); PA(12:0/15:1(9Z)); PGP(16:0/16:0); PG(16:0/16:0); Glycerone phosphate

Reactions of these enzymes among the pathway's metabolites:
1. PA(12:0/15:1(9Z)) + Hydrogen Ion + Cytidine triphosphate => Pyrophosphate + CDP-DG(12:0/15:1(9Z)); enzyme: Phosphatidate cytidylyltransferase (CDS1), Phosphatidate cytidylyltransferase, mitochondrial (TAM41)
2. CDP-DG(12:0/15:1(9Z)) + Glycerol 3-phosphate => PGP(16:0/16:0) + Hydrogen Ion + Cytidine monophosphate; enzyme: CDP-diacylglycerol--glycerol-3-phosphate 3-phosphatidyltransferase (PGS1)
3. PGP(16:0/16:0) + water => phosphate + PG(16:0/16:0); enzyme: Phosphatidylglycerophosphatase GEP4, mitochondrial (GEP4)
4. PG(16:0/16:0) + CDP-DG(20:0/23:1(9Z)) => Cytidine monophosphate + Hydrogen Ion + CL(12:0/15:1(9Z)/20:0/23:1(9Z)); enzyme: Cardiolipin synthase (CRD1)
5. CL(12:0/15:1(9Z)/20:0/23:1(9Z)) => 1-MLCL(0:0/16:0/16:0/16:0); enzyme: Cld1p (N1P9W4)
6. 2-MLCL(16:0/16:0/16:0/0:0) => CL(12:0/15:1(9Z)/20:0/23:1(9Z)); enzyme: Taz1p (N1NWI7)

Pathway: Cardiolipin Biosynthesis CL(12:0/15:1(9Z)/20:0/23:1(9Z)) (PW007132)